trehalose degradation V in Nostoc punctiforme
Subsystem of Nostoc-punctiforme (paromita98/RECONSTRUCTION-OF-GENOME-SCALE-METABOLIC-MODEL), a genome-scale metabolic model of Nostoc punctiforme. It holds 9 reactions and 1 gene.

- Ribose 1-phosphate ⇌ ribose-5-phosphate in the cytosol. D-Ribose 1,5-phosphomutase (EC 5.4.2.2, 2.7.5.1), no gene assigned. MetaNetX MNXR106810.
- ATP + beta-D-Glucose → H+ + ADP + beta-D-Glucose 6-phosphate in the cytosol. ATP:beta-D-glucose 6-phosphotransferase (EC 2.7.1.1, 2.7.1.2), no gene assigned. KEGG R01600; MetaNetX MNXR107081.
- Glucose-1-phosphate ⇌ beta-D-Glucose 6-phosphate in the cytosol. alpha-D-glucose 1,6-phosphomutase (EC 5.4.2.2, 2.7.5.1), no gene assigned.
- alpha-D-Hexose 1-phosphate ⇌ alpha-D-Hexose 6-phosphate in the cytosol. alpha-D-Hexose 1-phosphate 1,6-phosphomutase (EC 5.4.2.2, 2.7.5.1), no gene assigned. KEGG R03319; MetaNetX MNXR108091.
- Phosphate + TRHL → D-Glucose + Glucose-1-phosphate in the cytosol. alpha,alpha-trehalose:phosphate alpha-D-glucosyltransferase (EC 2.4.1.231), encoded by NC_010628_1_6135542_6137746.
- D-Glucose + ATP → H+ + ADP + D-glucose-6-phosphate in the cytosol. ATP:D-glucose 6-phosphotransferase (EC 2.7.1.1, 2.7.1.2), no gene assigned. KEGG R00299; MetaNetX MNXR100612.
- Glucose-1-phosphate ⇌ D-glucose-6-phosphate in the cytosol. alpha-D-Glucose 1-phosphate 1,6-phosphomutase (EC 5.4.2.2, 2.7.5.1), no gene assigned. KEGG R08639; MetaNetX MNXR102548.
- Ribose 1-phosphate ⇌ alpha-D-Ribose 5-phosphate in the cytosol. D-Ribose 1,5-phosphomutase (EC 5.4.2.2, 2.7.5.1), no gene assigned.
- ATP + ALPHA-D-GLUCOSE → H+ + ADP + 6-O-phosphonato-alpha-D-glucopyranose in the cytosol. ATP:alpha-D-glucose 6-phosphotransferase (EC 2.7.1.1, 2.7.1.2), no gene assigned.